# Cardiolipin Biosynthesis CL(16:1(9Z)/14:0/16:1(9Z)/14:0) (SMP0658968)

Organism: Pseudomonas aeruginosa
Category: Metabolite Pathway / Metabolic
Propagated by homology from SMP0641450

## Summary
Phospholipids are membrane components in E. coli. The major phospholipids of E. coli are phosphatidylethanolamine, phosphatidylglycerol, and cardiolipin. All phospholipids contain sn-glycerol-3-phosphate esterified with fatty acids at the sn-1 and sn-2 positions. The reaction starts from a glycerone phosphate (dihydroxyacetone phosphate) produced in glycolysis. The glycerone phosphate is transformed into an sn-glycerol 3-phosphate (glycerol 3 phosphate) by NADPH-driven glycerol-3-phosphate dehydrogenase. sn-Glycerol 3-phosphate is transformed to a 1-acyl-sn-glycerol 3-phosphate (lysophosphatidic acid). This can be achieved by an sn-glycerol-3-phosphate acyltransferase that interacts either with a long-chain acyl-CoA or with an acyl-[acp]. The 1-acyl-sn-glycerol 3-phosphate is transformed into a 1,2-diacyl-sn-glycerol 3-phosphate (phosphatidic acid) through a 1-acylglycerol-3-phosphate O-acyltransferase. This compound is then converted into a CPD-diacylglycerol through a CTP phosphatidate cytididyltransferase. CPD-diacylglycerol can be transformed either into an L-1-phosphatidylserine or an L-1-phosphatidylglycerol-phosphate through a phosphatidylserine synthase or a phosphatidylglycerophosphate synthase, respectively. The L-1-phosphatidylserine transforms into L-1-phosphatidylethanolamine through a phosphatidylserine decarboxylase. On the other hand, L-1-phosphatidylglycerol-phosphate gets transformed into an L-1-phosphatidyl-glycerol through a phosphatidylglycerophosphatase. These 2 products combine to produce a cardiolipin and an ethanolamine. The L-1 phosphatidyl-glycerol can also interact with cardiolipin synthase resulting in a glycerol and a cardiolipin.